Pyrimidine metabolism - Zymomonas mobilis subsp. mobilis ATCC 10988
KEGG pathway zmm00240
Organism: Zymomonas mobilis subsp. mobilis ATCC 10988 (Prokaryotes > Bacteria > Alphaproteobacteria > Zymomonas)
Genes are placed on KEGG's reference pathway by orthology. The organism may not use every step.
Class: Metabolism > Nucleotide metabolism

[De novo pyrimidine biosynthesis, glutamine (+ PRPP) => UMP (module M00051, partly present)]
1) L-Glutamine => Carbamoyl phosphate. 2 ATP + L-Glutamine + HCO3- + H2O <=> 2 ADP + Orthophosphate + L-Glutamate + Carbamoyl phosphate (R00575, EC 6.3.5.5). Catalysed by carbamoyl-phosphate synthase large subunit: Zmob_1522; carbamoyl-phosphate synthase small subunit: Zmob_1521.
2) Carbamoyl phosphate => N-Carbamoyl-L-aspartate. Carbamoyl phosphate + L-Aspartate <=> Orthophosphate + N-Carbamoyl-L-aspartate (R01397, EC 2.1.3.2). Catalysed by aspartate carbamoyltransferase catalytic subunit: Zmob_0499.
3) N-Carbamoyl-L-aspartate <=> (S)-Dihydroorotate. (S)-Dihydroorotate + H2O <=> N-Carbamoyl-L-aspartate (R01993, EC 3.5.2.3). Catalysed by dihydroorotase: Zmob_1451, Zmob_0498.
4) (S)-Dihydroorotate <=> Orotate. (S)-Dihydroorotate + NAD+ <=> Orotate + H+ + NADH (R01869, EC 1.3.1.14). Catalysed by dihydroorotate dehydrogenase (NAD+) catalytic subunit: Zmob_0709.
5) Orotate + 5-Phospho-alpha-D-ribose 1-diphosphate <=> Orotidine 5'-phosphate. Orotidine 5'-phosphate + Diphosphate <=> Orotate + 5-Phospho-alpha-D-ribose 1-diphosphate (R01870, EC 2.4.2.10). Catalysed by orotate phosphoribosyltransferase: Zmob_1433.
6) Orotidine 5'-phosphate => UMP. Orotidine 5'-phosphate <=> UMP + CO2 (R00965, EC 4.1.1.23). Catalysed by orotidine-5'-phosphate decarboxylase: Zmob_1112.

[Pyrimidine deoxyribonucleotide biosynthesis, UDP => dTTP (module M00938, partly present)]
1) UDP => dUDP. dUDP + Thioredoxin disulfide + H2O <=> Thioredoxin + UDP (R02018, EC 1.17.4.1). Catalysed by ribonucleoside-diphosphate reductase alpha chain: Zmob_0277; ribonucleoside-diphosphate reductase beta chain: Zmob_0977.
2) dUDP <=> dUTP. Reaction R02331. No gene is listed for this step.
3) dUTP => dUMP. dUTP + H2O <=> dUMP + Diphosphate (R02100, EC 3.6.1.23). Catalysed by dUTP diphosphatase: Zmob_0139.
4) dUMP => dTMP. dUMP + 5,10-Methylenetetrahydrofolate <=> Dihydrofolate + dTMP (R02101, EC 2.1.1.45). Catalysed by thymidylate synthase: Zmob_1389.
5) dTMP => dTDP. ATP + dTMP <=> ADP + dTDP (R02094, EC 2.7.4.9). Catalysed by dTMP kinase: Zmob_0230.
6) dTDP <=> dTTP. Reaction R02093. No gene is listed for this step.

[Pyrimidine ribonucleotide biosynthesis, UMP => UDP/UTP,CDP/CTP (module M00052, partly present)]
1) UMP <=> UDP. ATP + UMP <=> ADP + UDP (R00158, EC 2.7.4.22). Catalysed by uridylate kinase: Zmob_0173.
2) UDP <=> UTP. Reaction R00156. No gene is listed for this step.
3) UTP => CTP. ATP + UTP + Ammonia <=> ADP + Orthophosphate + CTP (R00571, EC 6.3.4.2). Catalysed by CTP synthase: Zmob_0992. Alternatively: ATP + UTP + L-Glutamine + H2O <=> ADP + Orthophosphate + CTP + L-Glutamate (R00573, EC 6.3.4.2). Catalysed by CTP synthase: Zmob_0992.
4) CTP <=> CDP. Reaction R00570. No gene is listed for this step.

[Further reactions]
  UMP => Uridine. UMP + H2O <=> Uridine + Orthophosphate (R00963, EC 3.1.3.5). Catalysed by 5'/3'-nucleotidase: Zmob_0322.
  dUMP => dUDP. ATP + dUMP <=> ADP + dUDP (R02098, EC 2.7.4.9). Catalysed by dTMP kinase: Zmob_0230.
  dUMP => Deoxyuridine. dUMP + H2O <=> Deoxyuridine + Orthophosphate (R02102, EC 3.1.3.5). Catalysed by 5'/3'-nucleotidase: Zmob_0322.
  Deoxyuridine => dUMP. ATP + Deoxyuridine <=> ADP + dUMP (R02099, EC 2.7.1.21). Catalysed by thymidine kinase: Zmob_1079.
  dTMP => Thymidine. dTMP + H2O <=> Thymidine + Orthophosphate (R01569, EC 3.1.3.5). Catalysed by 5'/3'-nucleotidase: Zmob_0322.
  Thymidine => dTMP. ATP + Thymidine <=> ADP + dTMP (R01567, EC 2.7.1.21). Catalysed by thymidine kinase: Zmob_1079.
  dTTP => dTMP. dTTP + H2O <=> dTMP + Diphosphate (R11323, EC 3.6.1.9, 3.6.1.-). Catalysed by nucleoside triphosphate diphosphatase: Zmob_0225; nucleoside triphosphate pyrophosphatase: Zmob_0297, Zmob_0763.
  UTP => UMP. UTP + H2O <=> UMP + Diphosphate (R00662, EC 3.6.1.9, 3.6.1.-). Catalysed by nucleoside triphosphate diphosphatase: Zmob_0225; nucleoside triphosphate pyrophosphatase: Zmob_0297, Zmob_0763.
  UTP => dUTP. UTP + Formate <=> dUTP + CO2 + H2O (R11635, EC 1.1.98.6). Catalysed by ribonucleoside-triphosphate reductase (formate): Zmob_0286.
  CTP => CMP. CTP + H2O <=> CMP + Diphosphate (R00515, EC 3.6.1.9, 3.6.1.-). Catalysed by nucleoside triphosphate diphosphatase: Zmob_0225; nucleoside triphosphate pyrophosphatase: Zmob_0297, Zmob_0763.
  CMP => Cytidine. CMP + H2O <=> Cytidine + Orthophosphate (R00511, EC 3.1.3.5). Catalysed by 5'/3'-nucleotidase: Zmob_0322.
  CMP <=> CDP. ATP + CMP <=> ADP + CDP (R00512, EC 2.7.4.25). Catalysed by CMP/dCMP kinase: Zmob_1355.
  CDP => dCDP. dCDP + Thioredoxin disulfide + H2O <=> Thioredoxin + CDP (R02024, EC 1.17.4.1). Catalysed by ribonucleoside-diphosphate reductase alpha chain: Zmob_0277; ribonucleoside-diphosphate reductase beta chain: Zmob_0977.
  dCMP => Deoxycytidine. dCMP + H2O <=> Deoxycytidine + Orthophosphate (R01664, EC 3.1.3.5). Catalysed by 5'/3'-nucleotidase: Zmob_0322.
  dCMP <=> dCDP. ATP + dCMP <=> ADP + dCDP (R01665, EC 2.7.4.25). Catalysed by CMP/dCMP kinase: Zmob_1355.
  Deoxycytidine => Deoxyuridine. Deoxycytidine + H2O <=> Deoxyuridine + Ammonia (R02485, EC 3.5.4.5). Catalysed by cytidine deaminase: Zmob_0433.
  dCTP => dUTP. dCTP + H2O <=> dUTP + Ammonia (R02325, EC 3.5.4.13). Catalysed by dCTP deaminase: Zmob_0434.
  Cytidine => Uridine. Cytidine + H2O <=> Uridine + Ammonia (R01878, EC 3.5.4.5). Catalysed by cytidine deaminase: Zmob_0433.
  CTP => dCTP. CTP + Formate <=> dCTP + CO2 + H2O (R11636, EC 1.1.98.6). Catalysed by ribonucleoside-triphosphate reductase (formate): Zmob_0286.
  3'-UMP => Uridine. 3'-UMP + H2O <=> Uridine + Orthophosphate (R01877, EC 3.1.3.6). Catalysed by 5'/3'-nucleotidase: Zmob_0322.
  3'-CMP => Cytidine. 3'-CMP + H2O <=> Cytidine + Orthophosphate (R02370, EC 3.1.3.6). Catalysed by 5'/3'-nucleotidase: Zmob_0322.
